# Biosynthesis of nucleotide sugars - Candidatus Planktophila versatilis
KEGG pathway pvs01250
Organism: Candidatus Planktophila versatilis (Prokaryotes > Bacteria > Actinomycetota > Planktophila)
Derived from the reference map by orthology, which does not show that the pathway is active here.
Class: Pathway map

[UDP-MurNAc biosynthesis, Fru-6P => UDP-MurNAc (module M00995, complete in this genome)]
1) D-Fructose 6-phosphate => D-Glucosamine 6-phosphate. L-Glutamine + D-Fructose 6-phosphate <=> L-Glutamate + D-Glucosamine 6-phosphate (R00768, EC 2.6.1.16). Catalysed by glutamine---fructose-6-phosphate transaminase (isomerizing): A1sIA79_05430.
2) D-Glucosamine 6-phosphate => alpha-D-Glucosamine 1-phosphate. alpha-D-Glucosamine 1-phosphate <=> D-Glucosamine 6-phosphate (R02060, EC 5.4.2.10). Catalysed by phosphoglucosamine mutase: A1sIA79_05435.
3) alpha-D-Glucosamine 1-phosphate => N-Acetyl-alpha-D-glucosamine 1-phosphate. Acetyl-CoA + alpha-D-Glucosamine 1-phosphate <=> CoA + N-Acetyl-alpha-D-glucosamine 1-phosphate (R05332, EC 2.3.1.157). Catalysed by bifunctional UDP-N-acetylglucosamine pyrophosphorylase / glucosamine-1-phosphate N-acetyltransferase: A1sIA79_00565.
4) N-Acetyl-alpha-D-glucosamine 1-phosphate => UDP-N-acetyl-alpha-D-glucosamine. UTP + N-Acetyl-alpha-D-glucosamine 1-phosphate <=> Diphosphate + UDP-N-acetyl-alpha-D-glucosamine (R00416, EC 2.7.7.23). Catalysed by bifunctional UDP-N-acetylglucosamine pyrophosphorylase / glucosamine-1-phosphate N-acetyltransferase: A1sIA79_00565.
5) UDP-N-acetyl-alpha-D-glucosamine => UDP-N-acetyl-3-(1-carboxyvinyl)-D-glucosamine. Phosphoenolpyruvate + UDP-N-acetyl-alpha-D-glucosamine <=> UDP-N-acetyl-3-(1-carboxyvinyl)-D-glucosamine + Orthophosphate (R00660, EC 2.5.1.7). Catalysed by UDP-N-acetylglucosamine 1-carboxyvinyltransferase: A1sIA79_01220.
6) UDP-N-acetyl-3-(1-carboxyvinyl)-D-glucosamine => UDP-N-acetylmuramate. UDP-N-acetylmuramate + NAD+ <=> UDP-N-acetyl-3-(1-carboxyvinyl)-D-glucosamine + NADH + H+ (R03191, EC 1.3.1.98). Catalysed by UDP-N-acetylmuramate dehydrogenase: A1sIA79_05690. Alternatively: UDP-N-acetylmuramate + NADP+ <=> UDP-N-acetyl-3-(1-carboxyvinyl)-D-glucosamine + NADPH + H+ (R03192, EC 1.3.1.98). Catalysed by UDP-N-acetylmuramate dehydrogenase: A1sIA79_05690.

[GDP-Man biosynthesis, Fru-6P => GDP-Man (module M01000, complete in this genome)]
1) D-Fructose 6-phosphate <=> D-Mannose 6-phosphate. D-Mannose 6-phosphate <=> D-Fructose 6-phosphate (R00772, EC 5.3.1.8). Catalysed by mannose-6-phosphate isomerase: A1sIA79_03595.
2) D-Mannose 6-phosphate <=> D-Mannose 1-phosphate (R01818, EC 5.4.2.8). Catalysed by phosphomannomutase: A1sIA79_04865, A1sIA79_05085.
3) D-Mannose 1-phosphate => GDP-mannose. GTP + D-Mannose 1-phosphate <=> Diphosphate + GDP-mannose (R00885, EC 2.7.7.13). Catalysed by mannose-1-phosphate guanylyltransferase: A1sIA79_04890.

[UDP-Gal biosynthesis, Gal => UDP-Gal (module M00554, complete in this genome)]
1) alpha-D-Galactose => alpha-D-Galactose 1-phosphate. ATP + alpha-D-Galactose <=> ADP + alpha-D-Galactose 1-phosphate (R01092, EC 2.7.1.6). Catalysed by galactokinase: A1sIA79_01580.
2) alpha-D-Galactose 1-phosphate => UDP-alpha-D-galactose. UDP-glucose + alpha-D-Galactose 1-phosphate <=> D-Glucose 1-phosphate + UDP-alpha-D-galactose (R00955, EC 2.7.7.12). Catalysed by UDPglucose--hexose-1-phosphate uridylyltransferase: A1sIA79_01585.

[GDP-L-Fuc biosynthesis, GDP-Man => GDP-L-Fuc (module M01016, complete in this genome)]
1) GDP-mannose => GDP-4-dehydro-6-deoxy-D-mannose. GDP-mannose <=> GDP-4-dehydro-6-deoxy-D-mannose + H2O (R00888, EC 4.2.1.47). Catalysed by GDPmannose 4,6-dehydratase: A1sIA79_06280.
2) GDP-4-dehydro-6-deoxy-D-mannose => GDP-L-fucose. GDP-L-fucose + NADP+ <=> GDP-4-dehydro-6-deoxy-D-mannose + NADPH + H+ (R05692, EC 1.1.1.271). Catalysed by GDP-L-fucose synthase: A1sIA79_06285.

[UDP-GlcA/GalA biosynthesis, UDP-Glc => UDP-GlcA => UDP-GalA (module M00999, complete in this genome)]
1) UDP-glucose => UDP-glucuronate. UDP-glucose + H2O + 2 NAD+ <=> UDP-glucuronate + 2 NADH + 2 H+ (R00286, EC 1.1.1.22). Catalysed by UDPglucose 6-dehydrogenase: A1sIA79_05040.
2) UDP-glucuronate <=> UDP-D-galacturonate (R01385, EC 5.1.3.6). Catalysed by UDP-glucuronate 4-epimerase: A1sIA79_00165.

[dTDP-L-Rha biosynthesis, Glc-1P => dTDP-L-Rha (module M00793, partly present)]
1) D-Glucose 1-phosphate => dTDP-glucose. dTTP + D-Glucose 1-phosphate <=> Diphosphate + dTDP-glucose (R02328, EC 2.7.7.24). Catalysed by glucose-1-phosphate thymidylyltransferase: A1sIA79_00155.
2) dTDP-glucose => dTDP-4-oxo-6-deoxy-D-glucose. dTDP-glucose <=> dTDP-4-oxo-6-deoxy-D-glucose + H2O (R06513, EC 4.2.1.46). Catalysed by dTDP-glucose 4,6-dehydratase: A1sIA79_00150.
3) dTDP-4-oxo-6-deoxy-D-glucose <=> dTDP-4-dehydro-beta-L-rhamnose (R06514, EC 5.1.3.13). Catalysed by dTDP-4-dehydrorhamnose 3,5-epimerase: A1sIA79_00145.
4) dTDP-4-dehydro-beta-L-rhamnose => dTDP-L-rhamnose. Reaction R02777. No gene is listed for this step.

[Further reactions]
UDP-N-acetyl-alpha-D-glucosamine => UDP-N-acetyl-2-amino-2-deoxy-D-glucuronate. UDP-N-acetyl-alpha-D-glucosamine + 2 NAD+ + H2O <=> UDP-N-acetyl-2-amino-2-deoxy-D-glucuronate + 2 NADH + 2 H+ (R00421, EC 1.1.1.136). Catalysed by UDP-N-acetyl-D-glucosamine dehydrogenase: A1sIA79_00240.
alpha-D-Glucose => alpha-D-Glucose 6-phosphate. ATP + alpha-D-Glucose <=> ADP + alpha-D-Glucose 6-phosphate (R01786, EC 2.7.1.2). Catalysed by glucokinase: A1sIA79_03895.
UDP-glucuronate => UDP-D-xylose. UDP-glucuronate <=> UDP-D-xylose + CO2 (R01384, EC 4.1.1.35). Catalysed by UDP-glucuronate decarboxylase: A1sIA79_01660.
UDP-glucose <=> UDP-alpha-D-galactose (R00291, EC 5.1.3.2). Catalysed by UDP-glucose 4-epimerase: A1sIA79_00110, A1sIA79_00255.
GDP-mannose <=> GDP-L-galactose (R00889, EC 5.1.3.18). Catalysed by GDP-D-mannose 3', 5'-epimerase: A1sIA79_00250.
GDP-mannose <=> GDP-L-gulose (R07672, EC 5.1.3.18). Catalysed by GDP-D-mannose 3', 5'-epimerase: A1sIA79_00250.
alpha-D-Glucose 6-phosphate <=> D-Fructose 6-phosphate (R13199, EC 5.3.1.9). Catalysed by glucose-6-phosphate isomerase: A1sIA79_02900.
D-Fructose => D-Fructose 6-phosphate. ATP + D-Fructose <=> ADP + D-Fructose 6-phosphate (R00760, EC 2.7.1.4). Catalysed by fructokinase: A1sIA79_00260.

[Modules complete in this genome]
UDP-Gal biosynthesis, Gal => UDP-Gal (M00554)
UDP-GlcNAc biosynthesis, prokaryotes, Fru-6P => UDP-GlcNAc (M00909)
UDP-MurNAc biosynthesis, Fru-6P => UDP-MurNAc (M00995)
GDP-L-Fuc biosynthesis, GDP-Man => GDP-L-Fuc (M01016)
UDP-GlcA/GalA biosynthesis, UDP-Glc => UDP-GlcA => UDP-GalA (M00999)
GDP-Man biosynthesis, Fru-6P => GDP-Man (M01000)
